bin_31_metaspades (gzampieri/coco_paper): Methionine Metabolism
Organism: an organism or community that the file does not name
8 reactions and 6 genes.
The model file names no subsystems; reactions are grouped by the subsystem or pathway that their identifiers have in BiGG, VMH, KEGG or MetaCyc, so a group may be only a fragment of its pathway.

1. Adenosylhomocysteinase, EC 3.3.1.1
   S-Adenosyl-L-homocysteine + H2O <-> Adenosine + L-Homocysteine  (cytosol)
   Genes: bin_31_metaspades__23_27

2. Methionine synthase, EC 2.1.1.13
   5-Methyltetrahydrofolate + L-Homocysteine -> H+ + L-Methionine + 5,6,7,8-Tetrahydrofolate  (cytosol)
   Genes: bin_31_metaspades__11_4 or bin_31_metaspades__56_1

3. Methionine adenosyltransferase, EC 2.5.1.6
   ATP + H2O + L-Methionine -> S-Adenosyl-L-methionine + Phosphate + Diphosphate  (cytosol)
   Genes: bin_31_metaspades__11_43

4. Cytosine 5 methyltransferase, EC 2.1.1.37
   S-Adenosyl-L-methionine + Cytosine <-> S-Adenosyl-L-homocysteine + H+ + 5-Methylcytosine  (cytosol)

5. Methionine oxidation (spontaneous)
   Hydrogen peroxide + L-Methionine -> H2O + L-Methionine Sulfoxide  (cytosol)
   Genes: none (spontaneous)

6. L-methionine-S-oxide reductase, EC 1.8.4.14
   L-Methionine Sulfoxide + Reduced thioredoxin -> H2O + L-Methionine + Oxidized thioredoxin  (cytosol)
   Genes: bin_31_metaspades__1_43 or bin_31_metaspades__3_35

7. Methionine oxidation 2 (spontaneous)
   Hydrogen peroxide + L-Methionine -> H2O + L-methionine-R-sulfoxide  (cytosol)
   Genes: none (spontaneous)

8. L-methionine-R-sulfoxide reductase, EC 1.8.4.14
   L-methionine-R-sulfoxide + Reduced thioredoxin -> H2O + L-Methionine + Oxidized thioredoxin  (cytosol)
   Genes: bin_31_metaspades__1_43 or bin_31_metaspades__3_35

Genes: bin_31_metaspades__23_27, bin_31_metaspades__11_43, bin_31_metaspades__11_4, bin_31_metaspades__56_1, bin_31_metaspades__1_43, bin_31_metaspades__3_35